One subsystem of CL_bin_2_pep (JianfengLiu1/Biohydrogen_GEMs_iMeta), a genome-scale metabolic model of an organism or community that the file does not name: 23 reactions and 5 genes.
The model file names no subsystems; reactions are grouped by the subsystem or pathway that their identifiers have in BiGG, VMH, KEGG or MetaCyc, so a group may be only a fragment of its pathway.

1. Copper (Cu+2) ABC transporter (periplasm), EC 3.6.3.4
   ATP [cytosol] + Copper [cytosol] + H2O [cytosol] => ADP [cytosol] + Copper [periplasm] + H+ [cytosol] + Phosphate [cytosol]
   Genes: CL_bin_2_GM000263

2. Iron (Fe+2) transport out via proton antiport (periplasm)
   Fe2+ [cytosol] + H+ [periplasm] => Fe2+ [periplasm] + H+ [cytosol]
   Genes: CL_bin_2_GM000495

3. Ferroxidase, EC 1.16.3.1
   4 Fe2+ + 4 H+ + O2 => 4 Iron (Fe3+) + 2 H2O  (periplasm)

4. Iron (III) transport via ABC system (periplasm to cytoplasm), EC 3.6.3.30
   ATP [cytosol] + Iron (Fe3+) [periplasm] + H2O [cytosol] => ADP [cytosol] + Iron (Fe3+) [cytosol] + H+ [cytosol] + Phosphate [cytosol]
   Genes: CL_bin_2_GM001648

5. Dicitrate Fe(III) binding (spontaneous)
   2 Citrate + Iron (Fe3+) => Fe(III)dicitrate  (extracellular space)
   Genes: none (spontaneous)

6. Hydrogen sulfide oxidation
   Hydrogen sulfide + 2 O2 => 2 H+ + Sulfate  (cytosol)
   Genes: none (spontaneous)

7. Mercury (Hg+2) ABC transporter (periplasm)
   ATP [cytosol] + H2O [cytosol] + Mercury charged 2 [cytosol] => ADP [cytosol] + H+ [cytosol] + Mercury charged 2 [periplasm] + Phosphate [cytosol]
   Genes: CL_bin_2_GM000263

8. Mercury (Hg+2) transport out via proton antiport (periplasm)
   H+ [periplasm] + Mercury charged 2 [cytosol] => H+ [cytosol] + Mercury charged 2 [periplasm]
   Genes: CL_bin_2_GM000495

9. Potassium transport in via proton symport (periplasm)
   H+ [periplasm] + Potassium [periplasm] => H+ [cytosol] + Potassium [cytosol]
   Genes: CL_bin_2_GM000279 or (CL_bin_2_GM000279 and CL_bin_2_GM000280)

10. Magnesium (+2) transport in via diffusion
   Magnesium [periplasm] => Magnesium [cytosol]

11. Ammonia reversible transport (periplasm)
   Ammonium [periplasm] <=> Ammonium [cytosol]
   Genes: none (spontaneous)

12. Nickle (Ni+2) ABC transporter (periplasm), EC 3.6.3.24
   ATP [cytosol] + H2O [cytosol] + Nickel [cytosol] => ADP [cytosol] + H+ [cytosol] + Nickel [periplasm] + Phosphate [cytosol]
   Genes: CL_bin_2_GM000263

13. Nickle (Ni+2) transport out via proton antiport (periplasm)
   H+ [periplasm] + Nickel [cytosol] => H+ [cytosol] + Nickel [periplasm]
   Genes: CL_bin_2_GM000495

14. O2 transport via diffusion (periplasm)
   O2 [periplasm] <=> O2 [cytosol]
   Genes: none (spontaneous)

15. Cadmium (Cd+2) ABC transporter (periplasm), EC 3.6.3.3, 3.6.3.46
   ATP [cytosol] + Cadmium [cytosol] + H2O [cytosol] => ADP [cytosol] + Cadmium [periplasm] + H+ [cytosol] + Phosphate [cytosol]
   Genes: CL_bin_2_GM000263

16. Cadmium (+2) transport in via permease (no H+)
   Cadmium [periplasm] => Cadmium [cytosol]

17. Cadmium (Cd+2) transport out via proton antiport (periplasm)
   Cadmium [cytosol] + H+ [periplasm] => Cadmium [periplasm] + H+ [cytosol]
   Genes: CL_bin_2_GM000495

18. Cobalt (Co+2) ABC transporter (periplasm)
   ATP [cytosol] + Co2+ [cytosol] + H2O [cytosol] => ADP [cytosol] + Co2+ [periplasm] + H+ [cytosol] + Phosphate [cytosol]
   Genes: CL_bin_2_GM000263

19. Cobalt II transport via ABC system periplasm I
   ATP [cytosol] + Co2+ [periplasm] + H2O [cytosol] => ADP [cytosol] + Co2+ [cytosol] + H+ [cytosol] + Phosphate [cytosol]

20. Cobalt (Co+2) transport out via proton antiport (periplasm)
   Co2+ [cytosol] + H+ [periplasm] => Co2+ [periplasm] + H+ [cytosol]
   Genes: CL_bin_2_GM000495

21. Zinc (Zn+2) ABC transporter, efflux (periplasm), EC 3.6.3.5
   ATP [cytosol] + H2O [cytosol] + Zinc [cytosol] => ADP [cytosol] + H+ [cytosol] + Phosphate [cytosol] + Zinc [periplasm]
   Genes: CL_bin_2_GM000263

22. Zinc (Zn+2) transport via ABC system (periplasm), EC 3.6.3.5
   ATP [cytosol] + H2O [cytosol] + Zinc [periplasm] => ADP [cytosol] + H+ [cytosol] + Phosphate [cytosol] + Zinc [cytosol]

23. Zinc (Zn+2) transport out via proton antiport (periplasm)
   H+ [periplasm] + Zinc [cytosol] => H+ [cytosol] + Zinc [periplasm]
   Genes: CL_bin_2_GM000495

Subsystem: Inorganic Ion Transport and Metabolism